2702.168 (emmamglass/bacterialvaginosis_interactions): Fatty acid biosynthesis
Organism: Gardnerella vaginalis
33 reactions and 5 genes.
The model file names no subsystems; reactions are grouped by the subsystem or pathway that their identifiers have in BiGG, VMH, KEGG or MetaCyc, so a group may be only a fragment of its pathway.
Gene identifiers with a prefix, such as gvg:HMPREF0421_21228, appear to be sequence matches in KEGG and can belong to other species.

1. 3-Oxo-Dodecanoyl-[Acyl-Carrier Protein] Reductase (rxn38489_c), EC 1.1.1.100, 2.3.1.85, 2.3.1.86
   D-3-Hydroxydodecanoyl-[acp] + NADP <=> 3-oxododecanoyl-acp + NADPH  (cytosol)
   Genes: gvg:HMPREF0421_21228

2. 3-oxo-dodecanoyl-[acyl-carrier protein] synthase (rxn38487_c), EC 2.3.1.179, 2.3.1.180, 2.3.1.41
   Decanoyl-ACP + Malonyl-acyl-carrierprotein- <=> CO2 + 3-oxododecanoyl-acp + ACP  (cytosol)
   Genes: gvg:HMPREF0421_21228

3. 3-oxoacyl-[acyl-carrier-protein] synthase (rxn31276_c), EC 2.3.1.179, 2.3.1.180, 2.3.1.41
   Myristoyl-ACP + Malonyl-acyl-carrierprotein- <=> 3-oxohexadecanoyl-acp + ACP + CO2  (cytosol)
   Genes: gvg:HMPREF0421_21228

4. (3R)-3-Hydroxypalmitoyl-[acyl-carrier-protein]:NADP+ oxidoreductase (rxn31257_c), EC 1.1.1.100, 2.3.1.85, 2.3.1.86
   R-3-hydroxypalmitoyl-acyl-carrierprotein- + NADP + 2 H+ <=> NADPH + 3-oxohexadecanoyl-acp  (cytosol)
   Genes: gvg:HMPREF0421_21228

5. Acetoacetyl-[Acyl-Carrier Protein] Synthase (rxn37965_c), EC 2.3.1.179, 2.3.1.180, 2.3.1.41
   Acetyl-ACP + Malonyl-acyl-carrierprotein- <=> Acetoacetyl-ACP + CO2 + ACP  (cytosol)
   Genes: gvg:HMPREF0421_21228

6. (3R)-3-Hydroxybutanoyl-[acyl-carrier protein]:NADP+ oxidoreductase (rxn31254_c), EC 1.1.1.100, 2.3.1.85, 2.3.1.86
   (R)-3-Hydroxybutanoyl-[acyl-carrier protein] + NADP <=> NADPH + Acetoacetyl-ACP  (cytosol)
   Genes: gvg:HMPREF0421_21228

7. 3-Oxoacyl-[Acyl-Carrier-Protein] Synthase Homolog (rxn30096_c), EC 2.3.1.-, 2.3.1.179, 2.3.1.41
   hexadecanoyl-acp + H+ + Malonyl-acyl-carrierprotein- <=> 3-Oxostearoyl-[acp] + CO2 + ACP  (cytosol)
   Genes: gvg:HMPREF0421_21228

8. Beta-Ketoacyl-Acp Synthetase (rxn38490_c), EC 2.3.1.179, 2.3.1.180, 2.3.1.41
   Dodecanoyl-ACP + Malonyl-acyl-carrierprotein- <=> CO2 + 3-oxotetradecanoyl-acp + ACP  (cytosol)
   Genes: gvg:HMPREF0421_21228

9. 3-Oxo-Meristoyl-[Acyl-Carrier Protein] Reductase (rxn38492_c), EC 1.1.1.100, 2.3.1.85, 2.3.1.86
   HMA + NADP <=> 3-oxotetradecanoyl-acp + NADPH  (cytosol)
   Genes: gvg:HMPREF0421_21228

10. FabD (rxn30156_c), EC 2.3.1.39, 2.3.1.85, 2.3.1.86
   Malonyl-CoA + H+ + ACP <=> CoA + Malonyl-acyl-carrierprotein-  (cytosol)
   Genes: gvg:HMPREF0421_21228

11. 3-oxo-decanoyl-[acyl-carrier protein] synthase (rxn38486_c), EC 2.3.1.179, 2.3.1.180, 2.3.1.41
   Octanoyl-ACP + Malonyl-acyl-carrierprotein- <=> 3-oxodecanoyl-acp + CO2 + ACP  (cytosol)
   Genes: gvg:HMPREF0421_21228

12. (3R)-3-Hydroxydecanoyl-[acyl-carrier-protein]:NADP+ oxidoreductase (rxn31255_c), EC 1.1.1.100, 2.3.1.85, 2.3.1.86
   (R)-3-Hydroxydecanoyl-[acyl-carrier protein] + NADP <=> NADPH + H+ + 3-oxodecanoyl-acp  (cytosol)
   Genes: gvg:HMPREF0421_21228

13. 3-oxoacyl-[acyl-carrier-protein] synthase III, beta-ketoacyl-ACP synthase III / 3-ketoacyl-acyl carrier protein synthase III (KAS III) (rxn31225_c), EC 2.3.1.179, 2.3.1.180, 2.3.1.38
   Acetyl-CoA + ACP <=> CoA + Acetyl-ACP  (cytosol)
   Genes: gvg:HMPREF0421_21228

14. 3-oxo-hexanoyl-[acyl-carrier protein] synthase (rxn38482_c), EC 2.3.1.179, 2.3.1.180, 2.3.1.41
   Butyryl-ACP + Malonyl-acyl-carrierprotein- <=> 3-Oxohexanoyl-[acp] + CO2 + ACP  (cytosol)
   Genes: gvg:HMPREF0421_21228

15. 3-Hydroxyhexanoyl-[Acyl-Carrier Protein] Reductase (rxn38484_c), EC 1.1.1.100, 2.3.1.85, 2.3.1.86
   NADP + D-3-Hydroxyhexanoyl-[acp] <=> NADPH + 3-Oxohexanoyl-[acp]  (cytosol)
   Genes: gvg:HMPREF0421_21228

16. 3-oxo-octanoyl-[acyl-carrier protein] synthase (rxn38485_c), EC 2.3.1.179, 2.3.1.180, 2.3.1.41
   H+ + Hexanoyl-ACP + Malonyl-acyl-carrierprotein- <=> CO2 + 3-oxooctanoyl-acp + ACP  (cytosol)
   Genes: gvg:HMPREF0421_21228

17. (3R)-3-Hydroxyoctanoyl-[acyl-carrier-protein]:NADP+ oxidoreductase (rxn31256_c), EC 1.1.1.100, 2.3.1.85, 2.3.1.86
   (R)-3-Hydroxyoctanoyl-[acyl-carrier protein] + NADP <=> 3-oxooctanoyl-acp + NADPH + H+  (cytosol)
   Genes: gvg:HMPREF0421_21228

18. Trans Dodec-2-Enoyl-[Acp] Reductase (rxn25749_c), EC 1.3.1.9, 2.3.1.86
   Dodecanoyl-ACP + NAD <=> NADH + (2E)-Dodecenoyl-[acp] + 2 H+  (cytosol)
   Genes: gvg:HMPREF0421_21228

19. Fatty-Acid Synthase (rxn31325_c), EC 2.3.1.85, 2.3.1.86, 4.2.1.58
   D-3-Hydroxydodecanoyl-[acp] <=> H2O + (2E)-Dodecenoyl-[acp]  (cytosol)
   Genes: gvg:HMPREF0421_21228

20. 2enoyl-acp reductase (c10:0) (rxn31272_c), EC 1.3.1.9, 2.3.1.86
   Decanoyl-ACP + NAD <=> (2E)-Decenoyl-[acp] + NADH + 2 H+  (cytosol)
   Genes: gvg:HMPREF0421_21228

21. Fatty-Acid Synthase (rxn31324_c), EC 2.3.1.85, 2.3.1.86, 4.2.1.58
   (R)-3-Hydroxydecanoyl-[acyl-carrier protein] <=> H2O + H+ + (2E)-Decenoyl-[acp]  (cytosol)
   Genes: gvg:HMPREF0421_21228

22. Fatty-Acid Synthase (rxn31323_c), EC 2.3.1.85, 2.3.1.86, 4.2.1.58
   (R)-3-Hydroxyoctanoyl-[acyl-carrier protein] <=> (2E)-Octenoyl-[acp] + H2O  (cytosol)
   Genes: gvg:HMPREF0421_21228

23. Trans Oct-2-Enoyl-[Acp] Reductase (rxn25746_c), EC 1.3.1.9, 2.3.1.86
   Octanoyl-ACP + NAD <=> NADH + H+ + (2E)-Octenoyl-[acp]  (cytosol)
   Genes: gvg:HMPREF0421_21228

24. Fatty-Acid Synthase (rxn31326_c), EC 2.3.1.85, 2.3.1.86, 4.2.1.59
   HMA <=> (2E)-Tetradecenoyl-[acp] + H2O  (cytosol)
   Genes: gvg:HMPREF0421_21228

25. C-acyltransferase(decarboxylating, oxoacyl- and enoyl-reducing) (rxn31275_c), EC 1.3.1.9, 2.3.1.86
   NAD + Myristoyl-ACP <=> NADH + 2 H+ + (2E)-Tetradecenoyl-[acp]  (cytosol)
   Genes: gvg:HMPREF0421_21228

26. 2enoyl-acp reductase (c16:0) (rxn31277_c), EC 1.3.1.9, 2.3.1.86
   NAD + hexadecanoyl-acp <=> (2E)-Hexadecenoyl-[acp] + NADH + H+  (cytosol)
   Genes: gvg:HMPREF0421_21228

27. Fatty-Acid Synthase (rxn31327_c), EC 2.3.1.85, 2.3.1.86, 4.2.1.61
   2 H+ + R-3-hydroxypalmitoyl-acyl-carrierprotein- <=> H2O + (2E)-Hexadecenoyl-[acp]  (cytosol)
   Genes: gvg:HMPREF0421_21228

28. Trans Hex-2-Enoyl-[Acp]-Reductase (rxn25745_c), EC 1.3.1.9, 2.3.1.86
   Hexanoyl-ACP + NAD <=> (2E)-Hexenoyl-[acp] + NADH + H+  (cytosol)
   Genes: gvg:HMPREF0421_21228

29. Fatty-Acid Synthase (rxn31322_c), EC 2.3.1.85, 2.3.1.86, 4.2.1.58
   D-3-Hydroxyhexanoyl-[acp] <=> H2O + (2E)-Hexenoyl-[acp]  (cytosol)
   Genes: gvg:HMPREF0421_21228

30. 2enoyl-acp reductase (c4:0) (rxn31253_c), EC 1.3.1.9, 2.3.1.86
   Butyryl-ACP + NAD <=> But-2-enoyl-[acyl-carrier protein] + NADH + 2 H+  (cytosol)
   Genes: gvg:HMPREF0421_21228

31. Crotonoyl-[Acyl-Carrier-Protein] Hydratase (rxn31321_c), EC 4.2.1.58
   (R)-3-Hydroxybutanoyl-[acyl-carrier protein] <=> H2O + But-2-enoyl-[acyl-carrier protein]  (cytosol)
   Genes: gvg:HMPREF0421_21228

32. ACCOACr (rxn38011_c), EC 6.4.1.2
   ATP + Acetyl-CoA + H2CO3 => ADP + Phosphate + H+ + Malonyl-CoA  (cytosol)
   Genes: gvg:HMPREF0421_21230

33. Acyl-Coenzyme A Ligase (rxn37337_c), EC 6.2.1.3
   Palmitate + ATP + CoA => Palmitoyl-CoA + PPi + AMP + H+  (cytosol)
   Genes: gvh:HMPREF9231_0834 or gvh:HMPREF9231_0620 or gvg:HMPREF0421_20805

Genes: gvg:HMPREF0421_21228, gvg:HMPREF0421_21230, gvh:HMPREF9231_0834, gvh:HMPREF9231_0620, gvg:HMPREF0421_20805